Exchange/demand reaction in an organism or community that the file does not name
Subsystem of E. coli iJR904 (bioasp/meneco-pp), a genome-scale metabolic model of an organism or community that the file does not name. It holds 80 reactions.
The model file names no subsystems; reactions are grouped by the subsystem or pathway that their identifiers have in BiGG, VMH, KEGG or MetaCyc, so a group may be only a fragment of its pathway.

Boundary reactions, extraorganism, both ways: 1,5-Diaminopentane; Meso-2,6-Diaminoheptanedioate; 4-Aminobutanoate; Acetate; Acetoacetate; Acetaldehyde; N-Acetylneuraminate; Adenine; 2-Oxoglutarate; ala-L; AMP C10H12N5O7P; arab-L; arg-L; asn-L; asp-L; Butyrate (n-C4:0); Choline C5H14NO; L-Carnitine; Cytosine; Cyanate; Cytidine; Deoxyguanosine; Dimethyl sulfide; Deoxyuridine; Ethanol; Fe2+; fuc-L; D-Glucose 6-phosphate; Galactitol; D-Galacturonate; D-Glucosamine; D-Gluconate; D-Glucarate; D-Glucuronate; gln-L; glu-L; Glycine; Glycerol; H+; his-L; ile-L; Inosine; Potassium; lac-D; lac-L; leu-L; lys-L; mal-L; Maltose C12H22O11; D-Mannose; Melibiose C12H22O11; met-D; met-L; D-Mannitol; Sodium; Nicotinate; NMN C11H14N2O8P; Nitrate; O2; Octadecanoate (n-C18:0); Ornithine; phe-L; Phosphate; pro-L; Putrescine; L-Rhamnose; sbt-D; Sulfate; Spermidine; Succinate; Taurine C2H7NO3S; Thymidine C10H14N2O5; Trimethylamine; trp-L; Thiosulfate; Tetradecanoate (n-C14:0); tyr-L; Uracil; Xanthine; xyl-D.